43997.0 (lanl/friendlyNets): Porphyrin and chlorophyll metabolism
Organism: Catonella morbi
14 reactions and 1 gene.
The model file names no subsystems; reactions are grouped by the subsystem or pathway that their identifiers have in BiGG, VMH, KEGG or MetaCyc, so a group may be only a fragment of its pathway.

1. L-Glutamate:tRNA(Glu) ligase (AMP-forming) (rxn06937_c0), EC 6.1.1.17, 6.1.1.24
   tRNA-Glu + ATP + L-Glutamate -> L-Glutamyl-tRNA-Glu + PPi + AMP + H+  (cytosol)
   Genes: ESL03413.1

2. 5-aminolevulinate hydro-lyase (adding 5-aminolevulinate and cyclizing; porphobilinogen-forming) (rxn00029_c0), EC 4.2.1.24
   2 5-Aminolevulinate -> 2 H2O + H+ + Porphobilinogen  (cytosol)

3. porphobilinogen:(4-[2-carboxyethyl]-3-[carboxymethyl]pyrrol-2-yl)methyltransferase (hydrolysing) (rxn00060_c0), EC 2.5.1.61, 4.3.1.8
   4 Porphobilinogen + H2O -> Hydroxymethylbilane + 4 NH3  (cytosol)

4. Hydroxymethylbilane hydro-lyase(cyclizing) (rxn02264_c0), EC 4.2.1.75
   Hydroxymethylbilane -> UroporphyrinogenIII + H2O  (cytosol)

5. S-Adenosyl-L-methionine:uroporphyrin-III C-methyltransferase (rxn02287_c0), EC 2.1.1.107
   2 S-Adenosyl-L-methionine + UroporphyrinogenIII -> 2 S-Adenosyl-homocysteine + H+ + Precorrin 2  (cytosol)

6. S-Adenosyl-L-methionine:uroporphyrin-III C-methyltransferase (rxn02774_c0), EC 1.3.1.76
   Precorrin 2 + NAD -> Sirohydrochlorin + NADH + 2 H+  (cytosol)

7. S-Adenosyl-L-methionine:uroporphyrin-III C-methyltransferase (rxn02056_c0), EC 4.99.1.4
   Sirohydrochlorin + Fe2+ -> 2 H+ + Siroheme  (cytosol)

8. ATP:cobinamide Cobeta-adenosyltransferase (rxn05029_c0), EC 2.5.1.17
   ATP + H+ + Cobinamide -> Triphosphate + Adenosyl cobinamide  (cytosol)

9. Adenosyl cobinamide kinase (rxn03536_c0), EC 2.7.1.156
   Adenosyl cobinamide + ATP -> Adenosyl cobinamide phosphate + ADP + H+  (cytosol)

10. Adenosyl cobinamide phosphate guanyltransferase (rxn03537_c0), EC 2.7.7.62
   GTP + Adenosyl cobinamide phosphate -> Adenosylcobinamide-GDP + PPi + H+  (cytosol)

11. Adenosylcobalamin 5'-phosphate synthase (rxn03538_c0), EC 2.7.8.26
   alpha-Ribazole + Adenosylcobinamide-GDP -> H+ + GMP + Calomide  (cytosol)

12. Nicotinate-nucleotide:dimethylbenzimidazole phospho-D-ribosyltransferase (rxn02897_c0), EC 2.4.2.21
   Nicotinate ribonucleotide + Dimethylbenzimidazole -> H+ + Niacin + alpha-Ribazole 5'-phosphate  (cytosol)

13. alpha-ribazole 5-phosphate phosphatase (rxn03150_c0), EC 3.1.3.73
   alpha-Ribazole 5'-phosphate + H2O -> alpha-Ribazole + Phosphate  (cytosol)

14. 7(1)-hydroxychlorophyll-a:NAD+ oxidoreductase (rxn15939_c0), EC 1.1.1.294
   NAD + 7(1)-Hydroxychlorophyll a -> NADH + H+ + Chlorophyll b  (cytosol)